A KEGG organism pathway
Organism: Brucella canis RM6/66 (Prokaryotes > Bacteria > Alphaproteobacteria > Brucella)
Genes are placed on KEGG's reference pathway by orthology. The organism may not use every step.

[Reaction sequence 1]
Step 1: 3-Phospho-D-glycerate => 3-Phosphonooxypyruvate. 3-Phospho-D-glycerate + NAD+ <=> 3-Phosphonooxypyruvate + NADH + H+ (R01513, EC 1.1.1.95). Catalysed by D-3-phosphoglycerate dehydrogenase / 2-oxoglutarate reductase: serA (DK60_1693), DK60_2179.
Step 2: 3-Phosphonooxypyruvate => O-Phospho-L-serine. O-Phospho-L-serine + 2-Oxoglutarate <=> 3-Phosphonooxypyruvate + L-Glutamate (R04173, EC 2.6.1.52). Catalysed by phosphoserine aminotransferase: DK60_1694.
Step 3: O-Phospho-L-serine => L-Serine. O-Phospho-L-serine + H2O <=> L-Serine + Orthophosphate (R00582, EC 3.1.3.3). Catalysed by phosphoserine phosphatase: serB (DK60_1424).

[Reaction sequence 2 (genes listed for only part of it)]
Step 1: Formaldehyde => Glycerone. Reaction R01440. No gene is listed for this step.
Step 2: Glycerone => Glycerone phosphate. Reaction R01011. No gene is listed for this step.
Step 3: Glycerone phosphate <=> D-Fructose 1,6-bisphosphate. D-Fructose 1,6-bisphosphate <=> Glycerone phosphate + D-Glyceraldehyde 3-phosphate (R01068, EC 4.1.2.13). Catalysed by fructose-bisphosphate aldolase, class II: fba (DK60_2562).
Step 4: D-Fructose 1,6-bisphosphate => D-Fructose 6-phosphate. D-Fructose 1,6-bisphosphate + H2O <=> D-Fructose 6-phosphate + Orthophosphate (R00762, EC 3.1.3.11). Catalysed by fructose-1,6-bisphosphatase I: DK60_2563; fructose-1,6-bisphosphatase II / sedoheptulose-1,7-bisphosphatase: glpX (DK60_1312).

[Further reactions]
* Glycine => L-Serine. 5,10-Methylenetetrahydrofolate + Glycine + H2O <=> Tetrahydrofolate + L-Serine (R00945, EC 2.1.2.1). Catalysed by glycine hydroxymethyltransferase: DK60_829.
* D-Glycerate => 2-Phospho-D-glycerate. D-Glycerate + ATP <=> 2-Phospho-D-glycerate + ADP (R08572, EC 2.7.1.165). Catalysed by glycerate 2-kinase: DK60_448.
* 2-Phospho-D-glycerate <=> Phosphoenolpyruvate. 2-Phospho-D-glycerate <=> Phosphoenolpyruvate + H2O (R00658, EC 4.2.1.11). Catalysed by enolase 1/2/3: eno (DK60_1184).
* Oxaloacetate => (S)-Malate. (S)-Malate + NAD+ <=> Oxaloacetate + NADH + H+ (R00342, EC 1.1.1.37). Catalysed by malate dehydrogenase: mdh (DK60_1912).
* Acetate <=> Acetyl phosphate. ATP + Acetate <=> ADP + Acetyl phosphate (R00315, EC 2.7.2.1). Catalysed by acetate kinase: ackA (DK60_2111).
* Acetate <=> Acetyl-CoA. ATP + Acetate + CoA <=> AMP + Diphosphate + Acetyl-CoA (R00235, EC 6.2.1.1). Catalysed by acetyl-CoA synthetase: DK60_2177, acs (DK60_1802).
* (2R)-3-Sulfolactate => 3-Sulfopyruvate. (2R)-3-Sulfolactate + NAD+ <=> 3-Sulfopyruvate + NADH + H+ (R07136, EC 1.1.1.37). Catalysed by malate dehydrogenase: mdh.
* L-Serine => 5,10-Methylenetetrahydromethanopterin. L-Serine + 5,6,7,8-Tetrahydromethanopterin <=> 5,10-Methylenetetrahydromethanopterin + Glycine + H2O (R09099, EC 2.1.2.1). Catalysed by glycine hydroxymethyltransferase: DK60_829.
* 2-Phospho-D-glycerate <=> 3-Phospho-D-glycerate (R01518, EC 5.4.2.11). Catalysed by 2,3-bisphosphoglycerate-dependent phosphoglycerate mutase: gpm1 (DK60_2735).
* S-(Hydroxymethyl)glutathione => S-Formylglutathione. S-(Hydroxymethyl)glutathione + NAD+ <=> S-Formylglutathione + NADH + H+ (R06983, EC 1.1.1.284). Catalysed by S-(hydroxymethyl)glutathione dehydrogenase / alcohol dehydrogenase: DK60_235.
* S-Formylglutathione => Formate. S-Formylglutathione + H2O <=> Formate + Glutathione (R00527, EC 3.1.2.12). Catalysed by S-formylglutathione hydrolase: fghA (DK60_232).

The pathway described above: Methane metabolism - Brucella canis RM6/66
KEGG pathway bcar00680
Class: Metabolism > Energy metabolism

[Modules complete in this genome]
* Serine biosynthesis, glycerate-3P => serine (M00020)
